AGORA 1.03 Dialister invisus DSM 15470: Glycerophospholipid metabolism
Organism: Dialister invisus DSM 15470
93 reactions and 10 genes.

reaction | equation | compartment | EC | gene rule | PMID
S-adenosylhomocysteine nucleosidase | S-Adenosyl-L-homocysteine + H2O → Adenine + S-Ribosyl-L-homocysteine | cytosol | 3.2.2.9 | - | -
14-methyl-hexa-decanoyl-ACP[acyl-carrier-protein] transferase | 14-methyl-hexa-decanoyl-ACP + CoA ⇌ acyl carrier protein + fa12coa,Anteiso-C17:0 CoA Anteisoheptadecanoyl-CoA | cytosol | - | g.2571.peg.1211 | -
2-methylbutanoyl-CoA[acyl-carrier-protein] transferase | 2-methylbutanoyl-CoA(4-) + acyl carrier protein ⇌ 2-methylbutanoyl-ACP,2-methylbutyryl-ACP + CoA | cytosol | - | g.2571.peg.1211 | -
12-methyl-tetra-decanoyl-ACP[acyl-carrier-protein] transferase | 12-methyl-tetra-decanoyl-ACP + CoA ⇌ acyl carrier protein + fa4coa,Anteiso-C15:0 CoA Anteisopentadecanoyl-CoA | cytosol | - | g.2571.peg.1211 | -
2-methylpropionyl-CoA[acyl-carrier-protein] transferase | acyl carrier protein + isobutyryl-CoA(4-) ⇌ 2-methylpropionyl-ACP,isobutyryl-ACP + CoA | cytosol | - | g.2571.peg.1211 | -
14-methyl-pentadecanoyl-ACP[acyl-carrier-protein] transferase | 14-methyl-pentadecanoyl-ACP + CoA ⇌ acyl carrier protein + fa6coa,Iso-C16:0 CoA Isohexadecanoyl-CoA | cytosol | - | g.2571.peg.1211 | -
15-methyl-hexa-decanoyl-ACP[acyl-carrier-protein] transferase | 15-methyl-hexa-decanoyl-ACP + CoA ⇌ acyl carrier protein + fa11coa, Iso-C17:0 CoA Isoheptadecanoyl-CoA | cytosol | - | g.2571.peg.1211 | -
13-methyl-tetra-decanoyl-ACP[acyl-carrier-protein] transferase | 13-methyl-tetra-decanoyl-ACP + CoA ⇌ acyl carrier protein + fa3coa,Iso-C15:0 CoA Isopentadecanoyl-CoA | cytosol | - | g.2571.peg.1211 | -
12-methyl-tridecanoyl-ACP[acyl-carrier-protein] transferase | 12-methyl-tridecanoyl-ACP + CoA ⇌ acyl carrier protein + fa1coa,Iso-C14:0 CoA Isotetradecanoyl-CoA | cytosol | - | g.2571.peg.1211 | -
3-methylbutanoyl-CoA[acyl-carrier-protein] transferase | acyl carrier protein + Isovaleryl-CoA ⇌ 3-methylbutanoyl-ACP,isovaleryl-ACP + CoA | cytosol | - | g.2571.peg.1211 | -
hexadecanoyl-ACP[acyl-carrier-protein] transferase | CoA + Palmitoyl-ACP (n-C16:0ACP) ⇌ acyl carrier protein + Palmitoyl-CoA (n-C16:0CoA) | cytosol | - | g.2571.peg.1211 | -
stearyl-ACP[acyl-carrier-protein] transferase | CoA + Octadecanoyl-ACP (n-C18:0ACP) ⇌ acyl carrier protein + Stearoyl-CoA (n-C18:0CoA) | cytosol | - | g.2571.peg.1211 | -
tetradecanoyl-ACP[acyl-carrier-protein] transferase | CoA + Myristoyl-ACP (n-C14:0ACP) ⇌ acyl carrier protein + Tetradecanoyl-CoA (n-C14:0CoA) | cytosol | - | g.2571.peg.1211 | -
myristoyl-1-acylglycerol-3-phosphate O-acyltransferase | 1-tetradecanoyl-sn-glycerol 3-phosphate + Tetradecanoyl-CoA (n-C14:0CoA) → CoA + 1,2-ditetradecanoyl-sn-glycerol 3-phosphate | cytosol | - | g.2571.peg.1944 | -
CDP-diacylglycerol synthetase (n-C14:0) | CTP + H+ + 1,2-ditetradecanoyl-sn-glycerol 3-phosphate → CDP-1,2-ditetradecanoylglycerol + Diphosphate | cytosol | 2.7.7.41 | g.2571.peg.1875 | -
Phosphatidylserine syntase (n-C14:0) | CDP-1,2-ditetradecanoylglycerol + L-serine → CMP + H+ + phosphatidylserine (ditetradecanoyl, n-C14:0) | cytosol | - | g.2571.peg.1624 | -
Phosphatidylserine decarboxylase (n-C14:0) | H+ + phosphatidylserine (ditetradecanoyl, n-C14:0) → CO2 + phosphatidylethanolamine (ditetradecanoyl, n-C14:0) | cytosol | - | g.2571.peg.1502 | -
stearoyl-1-acylglycerol-3-phosphate O-acyltransferase | 1-octadecanoyl-sn-glycerol 3-phosphate + Stearoyl-CoA (n-C18:0CoA) → CoA + 1,2-dioctadecanoyl-sn-glycerol 3-phosphate | cytosol | - | g.2571.peg.1944 | -
cardiolipin hydrolase periplasm n C18 0 | H+ + 1,2-dioctadecanoyl-sn-glycerol 3-phosphate + Phosphatidylglycerol (dioctadecanoyl, n-C18:0) → cardiolipin (tetraoctadecanoyl, n-C18:0) + H2O | cytosol | - | unknown gene | -
stearoyl-cardiolipin synthase | 2 Phosphatidylglycerol (dioctadecanoyl, n-C18:0) ⇌ cardiolipin (tetraoctadecanoyl, n-C18:0) + Glycerol | cytosol | - | unknown gene | -
anteisoheptadecanoyl-cardiolipin synthase | 2 Phosphatidylglycerol (14-methyl-hexadecanoyl, anteiso-C17) ⇌ cardiolipin (14-methyl-hexadecanoyl, anteiso-C17) + Glycerol | cytosol | - | unknown gene | -
isoheptadecanoyl-cardiolipin synthase | 2 Phosphatidylglycerol (15-methyl-hexadecanoyl, iso-C17) ⇌ cardiolipin (15-methyl-hexadecanoyl, iso-C17) + Glycerol | cytosol | - | unknown gene | -
CDP-diacylglycerol synthetase (n-C18:0) | CTP + H+ + 1,2-dioctadecanoyl-sn-glycerol 3-phosphate → CDP-1,2-dioctadecanoylglycerol + Diphosphate | cytosol | 2.7.7.41 | g.2571.peg.1875 | -
Phosphatidylserine syntase (n-C18:0) | CDP-1,2-dioctadecanoylglycerol + L-serine → CMP + H+ + phosphatidylserine (dioctadecanoyl, n-C18:0) | cytosol | 2.7.8.8 | g.2571.peg.1624 | -
Phosphatidylserine decarboxylase (n-C18:0) | H+ + phosphatidylserine (dioctadecanoyl, n-C18:0) → CO2 + phosphatidylethanolamine (dioctadecanoyl, n-C18:0) | cytosol | 4.1.1.65 | g.2571.peg.1502 | -
palmitoyl-1-acylglycerol-3-phosphate O-acyltransferase | 1-hexadecanoyl-sn-glycerol 3-phosphate + Palmitoyl-CoA (n-C16:0CoA) → CoA + 1,2-dihexadecanoyl-sn-glycerol 3-phosphate | cytosol | - | g.2571.peg.1944 | -
CDP-diacylglycerol synthetase (n-C16:0) | CTP + H+ + 1,2-dihexadecanoyl-sn-glycerol 3-phosphate → CDP-1,2-dihexadecanoylglycerol + Diphosphate | cytosol | 2.7.7.41 | g.2571.peg.1875 | -
Phosphatidylserine syntase (n-C16:0) | CDP-1,2-dihexadecanoylglycerol + L-serine → CMP + H+ + phosphatidylserine (dihexadecanoyl, n-C16:0) | cytosol | 2.7.8.8 | g.2571.peg.1624 | -
Phosphatidylserine decarboxylase (n-C16:0) | H+ + phosphatidylserine (dihexadecanoyl, n-C16:0) → CO2 + phosphatidylethanolamine (dihexadecanoyl, n-C16:0) | cytosol | 4.1.1.65 | g.2571.peg.1502 | -
isotetradecanoyl-1-acylglycerol-3-phosphate O-acyltransferase | 1-isotetradecanoyl-sn-glycerol 3-phosphate (12-methyl-tridecanoyl, iso-C14) + fa1coa,Iso-C14:0 CoA Isotetradecanoyl-CoA → CoA + H+ + 1,2-diisotetradecanoyl-sn-glycerol 3-phosphate (12-methyl-tridecanoyl, iso-C14) | cytosol | - | g.2571.peg.1944 | -
isotetradecanoyl-phosphatidate cytidylyltransferase | CTP + H+ + 1,2-diisotetradecanoyl-sn-glycerol 3-phosphate (12-methyl-tridecanoyl, iso-C14) → CDP-1,2-diisotetradecanoylglycerol (12-methyl-tridecanoyl, iso-C14) + Diphosphate | cytosol | - | g.2571.peg.1875 | -
isotetradecanoyl-CDPdiacylglycerol-serine O-phosphatidyltransferase | CDP-1,2-diisotetradecanoylglycerol (12-methyl-tridecanoyl, iso-C14) + L-serine → CMP + H+ + Phosphatidylserine (12-methyl-tridecanoyl, iso-C14) | cytosol | - | g.2571.peg.1624 | -
isotetradecanoyl-phosphatidylserine decarboxylase | H+ + Phosphatidylserine (12-methyl-tridecanoyl, iso-C14) → CO2 + Phosphatidylethanolamine (12-methyl-tridecanoyl, iso-C14) | cytosol | - | g.2571.peg.1502 | -
isotetradecanoyl-glycerol-3-phosphate O-acyltransferase | Glycerol 3-phosphate + H+ + fa1coa,Iso-C14:0 CoA Isotetradecanoyl-CoA → 1-isotetradecanoyl-sn-glycerol 3-phosphate (12-methyl-tridecanoyl, iso-C14) + CoA | cytosol | - | g.2571.peg.1436 and g.2571.peg.1423 | -
isopentadecanoyl-1-acylglycerol-3-phosphate O-acyltransferase | 1-isopentadecanoyl-sn-glycerol 3-phosphate (13-methyl-tetradecanoyl, iso-C15) + fa3coa,Iso-C15:0 CoA Isopentadecanoyl-CoA → CoA + H+ + 1,2-diisopentadecanoyl-sn-glycerol 3-phosphate (13-methyl-tetradecanoyl, iso-C15) | cytosol | - | g.2571.peg.1944 | -
isopentadecanoyl-phosphatidate cytidylyltransferase | CTP + H+ + 1,2-diisopentadecanoyl-sn-glycerol 3-phosphate (13-methyl-tetradecanoyl, iso-C15) → CDP-1,2-diisopentadecanoylglycerol (13-methyl-tetradecanoyl, iso-C15) + Diphosphate | cytosol | - | g.2571.peg.1875 | -
isopentadecanoyl-CDPdiacylglycerol-serine O-phosphatidyltransferase | CDP-1,2-diisopentadecanoylglycerol (13-methyl-tetradecanoyl, iso-C15) + L-serine → CMP + H+ + Phosphatidylserine (13-methyl-tetradecanoyl, iso-C15) | cytosol | - | g.2571.peg.1624 | -
isopentadecanoyl-phosphatidylserine decarboxylase | H+ + Phosphatidylserine (13-methyl-tetradecanoyl, iso-C15) → CO2 + Phosphatidylethanolamine (13-methyl-tetradecanoyl, iso-C15) | cytosol | - | g.2571.peg.1502 | -
isopentadecanoyl-glycerol-3-phosphate O-acyltransferase | Glycerol 3-phosphate + H+ + fa3coa,Iso-C15:0 CoA Isopentadecanoyl-CoA → 1-isopentadecanoyl-sn-glycerol 3-phosphate (13-methyl-tetradecanoyl, iso-C15) + CoA | cytosol | - | g.2571.peg.1436 and g.2571.peg.1423 | -
isoheptadecanoyl-1-acylglycerol-3-phosphate O-acyltransferase | 1-isoheptadecanoyl-sn-glycerol 3-phosphate (15-methyl-hexadecanoyl, iso-C17) + fa11coa, Iso-C17:0 CoA Isoheptadecanoyl-CoA → CoA + 1,2-diisoheptadecanoyl-sn-glycerol 3-phosphate (15-methyl-hexadecanoyl, iso-C17) | cytosol | - | g.2571.peg.1944 | -
isoheptadecanoyl-phosphatidate cytidylyltransferase | CTP + H+ + 1,2-diisoheptadecanoyl-sn-glycerol 3-phosphate (15-methyl-hexadecanoyl, iso-C17) → CDP-1,2-diisoheptadecanoylglycerol (15-methyl-hexadecanoyl, iso-C17) + Diphosphate | cytosol | - | g.2571.peg.1875 | -
isoheptadecanoyl-CDPdiacylglycerolsn-glycerol-3-phosphate 3-phosphatidyltransferase | CDP-1,2-diisoheptadecanoylglycerol (15-methyl-hexadecanoyl, iso-C17) + Glycerol 3-phosphate → CMP + H+ + Phosphatidylglycerophosphate (15-methyl-hexadecanoyl, iso-C17) | cytosol | - | unknown gene | -
isoheptadecanoyl-Phosphatidylglycerophosphate phosphohydrolase | H2O + Phosphatidylglycerophosphate (15-methyl-hexadecanoyl, iso-C17) → Phosphatidylglycerol (15-methyl-hexadecanoyl, iso-C17) + phosphate | cytosol | - | unknown gene | -
isoheptadecanoyl-CDPdiacylglycerol-serine O-phosphatidyltransferase | CDP-1,2-diisoheptadecanoylglycerol (15-methyl-hexadecanoyl, iso-C17) + L-serine → CMP + H+ + Phosphatidylserine (15-methyl-hexadecanoyl, iso-C17) | cytosol | - | g.2571.peg.1624 | -
isoheptadecanoyl-phosphatidylserine decarboxylase | H+ + Phosphatidylserine (15-methyl-hexadecanoyl, iso-C17) → CO2 + Phosphatidylethanolamine (15-methyl-hexadecanoyl, iso-C17) | cytosol | - | g.2571.peg.1502 | -
isoheptadecanoyl-glycerol-3-phosphate O-acyltransferase | Glycerol 3-phosphate + fa11coa, Iso-C17:0 CoA Isoheptadecanoyl-CoA → 1-isoheptadecanoyl-sn-glycerol 3-phosphate (15-methyl-hexadecanoyl, iso-C17) + CoA | cytosol | - | g.2571.peg.1436 and g.2571.peg.1423 | -
isohexadecanoyl-1-acylglycerol-3-phosphate O-acyltransferase | 1-isohexadecanoyl-sn-glycerol 3-phosphate (14-methyl-pentadecanoyl, iso-C16) + fa6coa,Iso-C16:0 CoA Isohexadecanoyl-CoA → CoA + H+ + 1,2-diisohexadecanoyl-sn-glycerol 3-phosphate (14-methyl-pentadecanoyl, iso-C16) | cytosol | - | g.2571.peg.1944 | -
isohexadecanoyl-phosphatidate cytidylyltransferase | CTP + H+ + 1,2-diisohexadecanoyl-sn-glycerol 3-phosphate (14-methyl-pentadecanoyl, iso-C16) → CDP-1,2-diisohexadecanoylglycerol (14-methyl-pentadecanoyl, iso-C16) + Diphosphate | cytosol | - | g.2571.peg.1875 | -
isohexadecanoyl-CDPdiacylglycerol-serine O-phosphatidyltransferase | CDP-1,2-diisohexadecanoylglycerol (14-methyl-pentadecanoyl, iso-C16) + L-serine → CMP + H+ + Phosphatidylserine (14-methyl-pentadecanoyl, iso-C16) | cytosol | - | g.2571.peg.1624 | -
isohexadecanoyl-phosphatidylserine decarboxylase | H+ + Phosphatidylserine (14-methyl-pentadecanoyl, iso-C16) → CO2 + Phosphatidylethanolamine (14-methyl-pentadecanoyl, iso-C16) | cytosol | - | g.2571.peg.1502 | -
isohexadecanoyl-glycerol-3-phosphate O-acyltransferase | Glycerol 3-phosphate + H+ + fa6coa,Iso-C16:0 CoA Isohexadecanoyl-CoA → 1-isohexadecanoyl-sn-glycerol 3-phosphate (14-methyl-pentadecanoyl, iso-C16) + CoA | cytosol | - | g.2571.peg.1423 and g.2571.peg.1436 | -
anteisopentadecanoyl-1-acylglycerol-3-phosphate O-acyltransferase | 1-anteisopentadecanoyl-sn-glycerol 3-phosphate (12-methyl-tetradecanoyl, anteiso-C15) + fa4coa,Anteiso-C15:0 CoA Anteisopentadecanoyl-CoA → CoA + H+ + 1,2-dianteisopentadecanoyl-sn-glycerol 3-phosphate (12-methyl-tetradecanoyl, anteiso-C15) | cytosol | - | g.2571.peg.1944 | -
anteisopentadecanoyl-phosphatidate cytidylyltransferase | CTP + H+ + 1,2-dianteisopentadecanoyl-sn-glycerol 3-phosphate (12-methyl-tetradecanoyl, anteiso-C15) → CDP-1,2-dianteisopentadecanoylglycerol (12-methyl-tetradecanoyl, anteiso-C15) + Diphosphate | cytosol | - | g.2571.peg.1875 | -
anteisopentadecanoyl-CDPdiacylglycerol-serine O-phosphatidyltransferase | CDP-1,2-dianteisopentadecanoylglycerol (12-methyl-tetradecanoyl, anteiso-C15) + L-serine → CMP + H+ + Phosphatidylserine (12-methyl-tetradecanoyl, anteiso-C15) | cytosol | - | g.2571.peg.1624 | -
anteisopentadecanoyl-phosphatidylserine decarboxylase | H+ + Phosphatidylserine (12-methyl-tetradecanoyl, anteiso-C15) → CO2 + Phosphatidylethanolamine (12-methyl-tetradecanoyl, anteiso-C15) | cytosol | - | g.2571.peg.1502 | -
anteisopentadecanoyl-glycerol-3-phosphate O-acyltransferase | fa4coa,Anteiso-C15:0 CoA Anteisopentadecanoyl-CoA + Glycerol 3-phosphate + H+ → 1-anteisopentadecanoyl-sn-glycerol 3-phosphate (12-methyl-tetradecanoyl, anteiso-C15) + CoA | cytosol | - | g.2571.peg.1423 and g.2571.peg.1436 | -
anteisoheptadecanoyl-1-acylglycerol-3-phosphate O-acyltransferase | 1-anteisoheptadecanoyl-sn-glycerol 3-phosphate (14-methyl-hexadecanoyl, anteiso-C17) + fa12coa,Anteiso-C17:0 CoA Anteisoheptadecanoyl-CoA → CoA + 1,2-dianteisoheptadecanoyl-sn-glycerol 3-phosphate (14-methyl-hexadecanoyl, anteiso-C17) | cytosol | - | g.2571.peg.1944 | -
anteisoheptadecanoyl-phosphatidate cytidylyltransferase | CTP + H+ + 1,2-dianteisoheptadecanoyl-sn-glycerol 3-phosphate (14-methyl-hexadecanoyl, anteiso-C17) → CDP-1,2-dianteisoheptadecanoylglycerol (14-methyl-hexadecanoyl, anteiso-C17) + Diphosphate | cytosol | - | g.2571.peg.1875 | -
anteisoheptadecanoyl-CDPdiacylglycerolsn-glycerol-3-phosphate 3-phosphatidyltransferase | CDP-1,2-dianteisoheptadecanoylglycerol (14-methyl-hexadecanoyl, anteiso-C17) + Glycerol 3-phosphate → CMP + H+ + Phosphatidylglycerophosphate (14-methyl-hexadecanoyl, anteiso-C17) | cytosol | - | unknown gene | -
anteisoheptadecanoyl-Phosphatidylglycerophosphate phosphohydrolase | H2O + Phosphatidylglycerophosphate (14-methyl-hexadecanoyl, anteiso-C17) → Phosphatidylglycerol (14-methyl-hexadecanoyl, anteiso-C17) + phosphate | cytosol | - | unknown gene | -
anteisoheptadecanoyl-CDPdiacylglycerol-serine O-phosphatidyltransferase | CDP-1,2-dianteisoheptadecanoylglycerol (14-methyl-hexadecanoyl, anteiso-C17) + L-serine → CMP + H+ + Phosphatidylserine (14-methyl-hexadecanoyl, anteiso-C17) | cytosol | - | g.2571.peg.1624 | -
anteisoheptadecanoyl-phosphatidylserine decarboxylase | H+ + Phosphatidylserine (14-methyl-hexadecanoyl, anteiso-C17) → CO2 + Phosphatidylethanolamine (14-methyl-hexadecanoyl, anteiso-C17) | cytosol | - | g.2571.peg.1502 | -
anteisoheptadecanoyl-glycerol-3-phosphate O-acyltransferase | fa12coa,Anteiso-C17:0 CoA Anteisoheptadecanoyl-CoA + Glycerol 3-phosphate → 1-anteisoheptadecanoyl-sn-glycerol 3-phosphate (14-methyl-hexadecanoyl, anteiso-C17) + CoA | cytosol | - | g.2571.peg.1423 and g.2571.peg.1436 | -
6-carboxyhexanoate-CoA ligase | ATP + CoA + Pimelate → AMP + Pimeloyl-CoA + Diphosphate | cytosol | 6.2.1.14 | g.2571.peg.906 | -
glycerol-3-phosphate acyltransferase (C12:0) | Dodecanoyl-ACP (n-C12:0ACP) + Glycerol 3-phosphate → 1-acyl-sn-glycerol 3-phosphate(2-) + acyl carrier protein | cytosol | 2.3.1.15 | g.2571.peg.1436 and g.2571.peg.1423 | -
1-tetradecanoyl-sn-glycerol 3-phosphate O-acyltransferase (n-C12:0) | 1-acyl-sn-glycerol 3-phosphate(2-) + Dodecanoyl-ACP (n-C12:0ACP) → acyl carrier protein + 1,2-didodecanoyl-sn-glycerol 3-phosphate | cytosol | 2.3.1.51 | g.2571.peg.1944 | -
CDP-diacylglycerol synthetase (n-C12:0) | CTP + H+ + 1,2-didodecanoyl-sn-glycerol 3-phosphate → CDP-1,2-didodecanoylglycerol + Diphosphate | cytosol | 2.7.7.41 | g.2571.peg.1875 | -
Phosphatidylserine syntase (n-C12:0) | CDP-1,2-didodecanoylglycerol + L-serine → CMP + H+ + phosphatidylserine (didodecanoyl, n-C12:0) | cytosol | 2.7.8.8 | g.2571.peg.1624 | -
Phosphatidylserine decarboxylase (n-C12:0) | H+ + phosphatidylserine (didodecanoyl, n-C12:0) → CO2 + phosphatidylethanolamine (didodecanoyl, n-C12:0) | cytosol | 4.1.1.65 | g.2571.peg.1502 | -
glycerol-3-phosphate acyltransferase (C14:0) | Glycerol 3-phosphate + Myristoyl-ACP (n-C14:0ACP) → 1-tetradecanoyl-sn-glycerol 3-phosphate + acyl carrier protein | cytosol | 2.3.1.15 | g.2571.peg.1423 and g.2571.peg.1436 | -
1-tetradecanoyl-sn-glycerol 3-phosphate O-acyltransferase (n-C14:0) | 1-tetradecanoyl-sn-glycerol 3-phosphate + Myristoyl-ACP (n-C14:0ACP) → acyl carrier protein + 1,2-ditetradecanoyl-sn-glycerol 3-phosphate | cytosol | 2.3.1.51 | g.2571.peg.1944 | -
glycerol-3-phosphate acyltransferase (C14:1) | Glycerol 3-phosphate + cis-tetradec-7-enoyl-[acyl-carrier protein] (n-C14:1) → 1-tetradec-7-enoyl-sn-glycerol 3-phosphate + acyl carrier protein | cytosol | 2.3.1.15 | g.2571.peg.1423 and g.2571.peg.1436 | -
1-tetradec-7-enoyl-sn-glycerol 3-phosphate O-acyltransferase (n-C14:1) | 1-tetradec-7-enoyl-sn-glycerol 3-phosphate + cis-tetradec-7-enoyl-[acyl-carrier protein] (n-C14:1) → acyl carrier protein + 1,2-ditetradec-7-enoyl-sn-glycerol 3-phosphate | cytosol | 2.3.1.51 | g.2571.peg.1944 | -
CDP-diacylglycerol synthetase (n-C14:1) | CTP + H+ + 1,2-ditetradec-7-enoyl-sn-glycerol 3-phosphate → CDP-1,2-ditetradec-7-enoylglycerol + Diphosphate | cytosol | 2.7.7.41 | g.2571.peg.1875 | -
Phosphatidylserine syntase (n-C14:1) | CDP-1,2-ditetradec-7-enoylglycerol + L-serine → CMP + H+ + phosphatidylserine (ditetradec-7-enoyl, n-C14:1) | cytosol | - | g.2571.peg.1624 | -
Phosphatidylserine decarboxylase (n-C14:1) | H+ + phosphatidylserine (ditetradec-7-enoyl, n-C14:1) → CO2 + phosphatidylethanolamine (ditetradec-7-enoyl, n-C14:1) | cytosol | - | g.2571.peg.1502 | -
glycerol-3-phosphate acyltransferase (C16:0) | Glycerol 3-phosphate + Palmitoyl-ACP (n-C16:0ACP) → 1-hexadecanoyl-sn-glycerol 3-phosphate + acyl carrier protein | cytosol | 2.3.1.15 | g.2571.peg.1423 and g.2571.peg.1436 | -
1-hexadecanoyl-sn-glycerol 3-phosphate O-acyltransferase (n-C16:0) | 1-hexadecanoyl-sn-glycerol 3-phosphate + Palmitoyl-ACP (n-C16:0ACP) → acyl carrier protein + 1,2-dihexadecanoyl-sn-glycerol 3-phosphate | cytosol | 2.3.1.51 | g.2571.peg.1944 | -
glycerol-3-phosphate acyltransferase (C16:1) | Glycerol 3-phosphate + cis-hexadec-9-enoyl-[acyl-carrier protein] (n-C16:1) → 1-hexadec-9-enoyl-sn-glycerol 3-phosphate + acyl carrier protein | cytosol | 2.3.1.15 | g.2571.peg.1423 and g.2571.peg.1436 | -
1-hexadec-7-enoyl-sn-glycerol 3-phosphate O-acyltransferase (n-C16:1) | 1-hexadec-9-enoyl-sn-glycerol 3-phosphate + cis-hexadec-9-enoyl-[acyl-carrier protein] (n-C16:1) → acyl carrier protein + 1,2-dihexadec-9-enoyl-sn-glycerol 3-phosphate | cytosol | 2.3.1.51 | g.2571.peg.1944 | -
CDP-diacylglycerol synthetase (n-C16:1) | CTP + H+ + 1,2-dihexadec-9-enoyl-sn-glycerol 3-phosphate → CDP-1,2-dihexadec-9-enoylglycerol + Diphosphate | cytosol | 2.7.7.41 | g.2571.peg.1875 | -
Phosphatidylserine syntase (n-C16:1) | CDP-1,2-dihexadec-9-enoylglycerol + L-serine → CMP + H+ + phosphatidylserine (dihexadec-9-enoyl, n-C16:1) | cytosol | 2.7.8.8 | g.2571.peg.1624 | -
Phosphatidylserine decarboxylase (n-C16:1) | H+ + phosphatidylserine (dihexadec-9-enoyl, n-C16:1) → CO2 + phosphatidylethanolamine (dihexadec-9enoyl, n-C16:1) | cytosol | 4.1.1.65 | g.2571.peg.1502 | -
glycerol-3-phosphate acyltransferase (C18:0) | Glycerol 3-phosphate + Octadecanoyl-ACP (n-C18:0ACP) → 1-octadecanoyl-sn-glycerol 3-phosphate + acyl carrier protein | cytosol | 2.3.1.15 | g.2571.peg.1423 and g.2571.peg.1436 | -
1-octadecanoyl-sn-glycerol 3-phosphate O-acyltransferase (n-C18:0) | 1-octadecanoyl-sn-glycerol 3-phosphate + Octadecanoyl-ACP (n-C18:0ACP) → acyl carrier protein + 1,2-dioctadecanoyl-sn-glycerol 3-phosphate | cytosol | 2.3.1.51 | g.2571.peg.1944 | -
glycerol-3-phosphate acyltransferase (C18:1) | Glycerol 3-phosphate + cis-octadec-11-enoyl-[acyl-carrier protein] (n-C18:1) → 1-octadec-11-enoyl-sn-glycerol 3-phosphate + acyl carrier protein | cytosol | 2.3.1.15 | g.2571.peg.1436 and g.2571.peg.1423 | -
1-octadec-7-enoyl-sn-glycerol 3-phosphate O-acyltransferase (n-C18:1) | 1-octadec-11-enoyl-sn-glycerol 3-phosphate + cis-octadec-11-enoyl-[acyl-carrier protein] (n-C18:1) → acyl carrier protein + 1,2-dioctadec-11-enoyl-sn-glycerol 3-phosphate | cytosol | 2.3.1.51 | g.2571.peg.1944 | -
CDP-diacylglycerol synthetase (n-C18:1) | CTP + H+ + 1,2-dioctadec-11-enoyl-sn-glycerol 3-phosphate → CDP-1,2-dioctadec-11-enoylglycerol + Diphosphate | cytosol | 2.7.7.41 | g.2571.peg.1875 | -
Phosphatidylserine syntase (n-C18:1) | CDP-1,2-dioctadec-11-enoylglycerol + L-serine → CMP + H+ + phosphatidylserine (dioctadec-11-enoyl, n-C18:1) | cytosol | 2.7.8.8 | g.2571.peg.1624 | -
Phosphatidylserine decarboxylase (n-C18:1) | H+ + phosphatidylserine (dioctadec-11-enoyl, n-C18:1) → CO2 + phosphatidylethanolamine (dioctadec-11-enoyl, n-C18:1) | cytosol | 4.1.1.65 | g.2571.peg.1502 | -
Glycerol-3-Phosphate Dehydrogenase (NAD) | Glycerol 3-phosphate + NAD+ ⇌ Dihydroxyacetone phosphate + H+ + NADH | cytosol | 1.1.1.8, 1.1.1.94 | g.2571.peg.1379 or g.2571.peg.1379 | -
glycerol-3-phosphate dehydrogenase (NADP) | Glycerol 3-phosphate + NADP+ ⇌ Dihydroxyacetone phosphate + H+ + NADPH | cytosol | 1.1.1.94 | g.2571.peg.1379 or g.2571.peg.1379 | -
Phosphoethanolamine Cytidyltransferase | CTP + O-phosphonatoethanaminium(1-) + H+ → CDP-ethanolamine(1-) + Diphosphate | cytosol | 2.7.7.14 | g.2571.peg.780 | -